Cysteine and methionine metabolism in Homo sapiens
Subsystem of blankName (saracardoso/Metabolic_Models), a genome-scale metabolic model of Homo sapiens. It holds 40 reactions and 39 genes.

1. MAR03877, EC 3.3.1.1
   H2O + SAH -> adenosine + homocysteine  (cytosol)
   Genes: AHCY or AHCYL2 or AHCYL1
   Evidence: PMID 8093102

2. MAR03879, EC 4.2.1.22
   homocysteine + serine -> H2O + L-cystathionine  (cytosol)
   Genes: CBS
   Evidence: PMID 681363

3. MAR03881, EC 4.4.1.1
   H2O + L-cystathionine -> 2-oxobutyrate + cysteine + H+ + NH3  (cytosol)
   Genes: CTH
   Evidence: PMID 10212249, 629532 Closed in the default model.

4. MAR03912, EC 2.6.1.1, 2.6.1.3
   AKG + cysteine <-> glutamate + mercaptopyruvate  (cytosol)
   Genes: GOT1 or GOT2
   Evidence: PMID 7426616, 7719646

5. MAR05391, EC 2.6.1.5
   4-methylthio-2-oxobutanoic acid + glutamate -> AKG + methionine  (cytosol)
   Genes: TAT

6. MAR08066, EC 2.6.1.1, 2.6.1.3
   3-sulfopyruvate + glutamate <-> AKG + L-cysteate  (cytosol)
   Genes: GOT1 or GOT2

7. MAR03875, EC 2.5.1.6
   ATP + H2O + methionine -> Pi + PPi + SAM  (cytosol)
   Genes: MAT2B or MAT1A or MAT2A
   Evidence: PMID 7213623

8. MAR05390, EC 1.4.3.2
   H2O + methionine + O2 -> 4-methylthio-2-oxobutanoic acid + H+ + H2O2 + NH3  (cytosol)
   Genes: IL4I1

9. Methionine Transaminase (MAR09953), EC 3.1.1.3
   methionine + pyruvate -> alanine + 4-Methyl-Thio-Oxo-Butyrate  (cytosol)
   Evidence: PMID 1770796, 3689352, 7848263, 619045 Closed in the default model.

10. Methionine Decarboxylase (MAR09954), EC 3.1.1.3
   H+ + 4-Methyl-Thio-Oxo-Butyrate -> CO2 + 3-Methyl-Thio-Propionate  (cytosol)
   Evidence: PMID 100496, 619045 Closed in the default model.

11. MAR03928, EC 2.8.1.2
   H+ + mercaptopyruvate + sulfite -> H2S2O3 + pyruvate  (cytosol)
   Genes: MPST or TST
   Evidence: PMID 1953758, 851908 Closed in the default model.

12. MAR06515, EC 2.8.1.2
   mercaptopyruvate + sulfite -> pyruvate + thiosulfate  (cytosol)
   Genes: MPST or TST

13. MAR06518, EC 2.8.1.2
   hydrogen-cyanide + mercaptopyruvate -> H+ + pyruvate + thiocyanate  (cytosol)
   Genes: MPST or TST

14. MAR03996, EC 1.8.1.6
   cystine + H+ + NADH <-> 2 cysteine + NAD+  (cytosol)

15. MAR04302, EC 4.4.1.1, 4.4.1.8
   cysteine + H2O -> 2 H+ + H2S + NH3 + pyruvate  (cytosol)
   Genes: CTH
   Evidence: PMID 10212249, 629532

16. MAR04323, EC 4.2.1.22
   H+ + H2S + serine -> cysteine + H2O  (cytosol)
   Genes: CBS
   Evidence: PMID 681363 Closed in the default model.

17. MAR08685
   3-mercaptolactate + cysteine + NAD+ -> 3-mercaptolactate-cysteine-disulfide + H+ + NADH  (cytosol) Closed in the default model.

18. L-Cysteine L-Homocysteine-Lyase (Deaminating) (MAR02027), EC 4.4.1.1
   cysteine + H2O -> H+ + H2S + NH4+ + pyruvate  (cytosol)
   Genes: CTH
   Evidence: PMID 10212249, 629532 Closed in the default model.

19. Formation of Sulfocysteine (MAR08993)
   cysteine + H+ + sulfite -> S-Sulfo-L-Cysteine  (cytosol)
   Evidence: PMID 2621485 Closed in the default model.

20. MAR03917, EC 2.1.1.13
   5-methyl-THF + homocysteine -> H+ + methionine + THF  (cytosol)
   Genes: MTR
   Evidence: PMID 7961628, 9013615 Closed in the default model.

21. MAR03920, EC 3.1.1.2
   H2O + homocysteine-thiolactone <-> H+ + homocysteine  (cytosol)
   Genes: PON1 or PON3 or PON2
   Evidence: PMID 12234471, 11226414

22. Formation of Homocystine (MAR11299)
   2 GSH + L-Homocystine <-> GSSG + 2 homocysteine  (cytosol)
   Evidence: PMID 6808450, 24302617

23. MAR03919, EC 3.5.1.14
   H2O + N-acetylmethionine -> acetate + methionine  (cytosol)
   Genes: ABHD14A-ACY1 or ACY1
   Evidence: PMID 9518469 Closed in the default model.

24. MAR03995, EC 1.8.1.9
   cystine + H+ + NADPH -> 2 cysteine + NADP+  (cytosol)
   Genes: ATG9B or TXNRD2 or TXNRD3 or TXNRD1
   Evidence: PMID 18042542 Closed in the default model.

25. MAR05381
   PAPS + thioredoxin -> 2 H+ + oxidized thioredoxin + PAP + sulfite  (cytosol)
   Genes: SULT1A3

26. MAR05385, EC 5.3.1.23
   methylthioribose-1p -> S-methyl-5-thio-D-ribulose-1-phosphate  (cytosol)
   Genes: MRI1

27. MAR05386, EC 4.2.1.109
   S-methyl-5-thio-D-ribulose-1-phosphate -> 2,3-diketo-5-methylthiopentyl-1-phosphate + H2O  (cytosol)
   Genes: APIP

28. Acireductone Synthase (MAR05387), EC 3.1.3.77
   2,3-diketo-5-methylthiopentyl-1-phosphate + H2O -> 1,2-dihydroxy-5-(methylthio)pent-1-en-3-one + Pi  (cytosol)
   Genes: ENOPH1
   Evidence: PMID 21749716

29. Acireductone Dixoygenase 1 (MAR05389), EC 1.13.11.54
   1,2-dihydroxy-5-(methylthio)pent-1-en-3-one + O2 -> 4-methylthio-2-oxobutanoic acid + formate + 2 H+  (cytosol)
   Genes: ADI1
   Evidence: PMID 21749716

30. MAR05418, EC 2.3.1.1
   CoA + H+ + N-acetylmethionine -> acetyl-CoA + methionine  (mitochondria)
   Genes: NAGS
   Evidence: PMID 12594532, 12459178 Closed in the default model.

31. MAR05419, EC 2.3.1.1
   CoA + H+ + N-acetyl-L-cysteine <-> acetyl-CoA + cysteine  (mitochondria)
   Genes: NAGS
   Evidence: PMID 8898873, 7126172

32. MAR06519, EC 1.1.1.27
   3-mercaptolactate + NAD+ -> H+ + mercaptopyruvate + NADH  (cytosol)
   Genes: LDHB or UEVLD or LDHC or LDHAL6A or LDHAL6B Closed in the default model.

33. MAR06520, EC 2.8.1.1
   hydrogen-cyanide + thiosulfate -> H+ + sulfite + thiocyanate  (mitochondria)
   Genes: MPST or TST
   Evidence: PMID 1953758, 9070219 Closed in the default model.

34. MAR04189, EC 1.8.3.1
   H2O + O2 + sulfite -> H2O2 + sulfate  (mitochondria)
   Genes: SUOX
   Evidence: PMID 12763039, 16475804, 17459792

35. MAR08062
   dehydroalanine + NADPH + PAPS -> L-cysteate + NADP+ + PAP  (cytosol)
   Genes: SULT1A3

36. MAR08068, EC 1.1.1.37
   (S)-3-sulfolactate + NAD+ <-> 3-sulfopyruvate + H+ + NADH  (cytosol)
   Genes: MDH1 or MDH1B

37. MAR08069, EC 1.1.1.37
   (S)-3-sulfolactate + NAD+ <-> 3-sulfopyruvate + H+ + NADH  (mitochondria)
   Genes: MDH2

38. MAR08067, EC 2.6.1.1, 2.6.1.3
   3-sulfopyruvate + glutamate <-> AKG + L-cysteate  (mitochondria)
   Genes: GOT2

39. MAR08682
   cystine + 2 GSH -> 2 cysteine + GSSG  (cytosol) Closed in the default model.

40. Hypotaurine Oxidase, Extracellular (MAR08974)
   O2 + 2 hypotaurine -> 2 taurine  (extracellular) Closed in the default model.

Genes: MAT2B, MAT1A, MAT2A, AHCY, AHCYL2, AHCYL1, CBS, CTH, GOT1, GOT2, MTR, ABHD14A-ACY1, ACY1, PON1, PON3, PON2, MPST, TST, ATG9B, TXNRD2, TXNRD3, TXNRD1, SUOX, SULT1A3, MRI1, APIP, ENOPH1, ADI1, IL4I1, TAT, NAGS, LDHB, UEVLD, LDHC, LDHAL6A, LDHAL6B, MDH1, MDH1B, MDH2